Generated by homology with MetaCyc database (JunGeng/Microbiota-D3): glycolysis IV (plant cytosol)
Organism: an organism or community that the file does not name
8 reactions and 12 genes.

1. 6-phosphofructokinase;6-phosphofructose kinase, EC 2.7.1.11
   ATP + beta-D-fructofuranose 6-phosphate => ADP + beta-D-fructose 1,6-bisphosphate + H+  (system)
   Genes: WP_004609164.1 or WP_004609217.1 or WP_004610929.1

2. fructose-bisphosphate aldolase;fructose-1,6-bisphosphate aldolase;D-fructose-1,6-bisphosphate D-glyceraldehyde-3-phosphate-lyase (glycerone-phosphate-forming);fructose bisphosphate aldolase;D-fructose 1,6-bisphosphate aldolase, EC 4.1.2.13
   beta-D-fructose 1,6-bisphosphate <=> glycerone phosphate + D-glyceraldehyde 3-phosphate  (system)
   Genes: WP_004610685.1

3. triose phosphate isomerase;D-glyceraldehyde-3-phosphate aldose-ketose-isomerase;triosephosphate isomerase;triose-phosphate isomerase, EC 5.3.1.1
   D-glyceraldehyde 3-phosphate <=> glycerone phosphate  (system)
   Genes: WP_004610967.1

4. glyceraldehyde-3-phosphate dehydrogenase;NAD-dependent glyceraldehyde-3-phosphate dehydrogenase;NAD+-dependent glyceraldehyde-3-phosphate dehydrogenase;glyceraldehyde 3-phosphate dehydrogenase, EC 1.2.1.12
   D-glyceraldehyde 3-phosphate + NAD+ + phosphate <=> 3-phospho-D-glyceroyl-phosphate + NADH + H+  (system)
   Genes: WP_039904727.1

5. phosphoglycerate kinase;3-phosphoglycerate kinase, EC 2.7.2.3
   ATP + 3-phospho-D-glycerate <=> ADP + 3-phospho-D-glyceroyl-phosphate  (system)
   Genes: WP_004610966.1

6. 2,3-bisphosphoglycerate-independent phosphoglycerate mutase;2,3-bisphosphoglycerate-dependent phosphoglycerate mutase;cofactor-independent phosphoglycerate mutase, EC 5.4.2.12
   2-phospho-D-glycerate <=> 3-phospho-D-glycerate  (system)
   Genes: WP_004609077.1

7. enolase;phosphoglycerate enolase;phosphopyruvate hydratase, EC 4.2.1.11
   2-phospho-D-glycerate <=> phosphoenolpyruvate + H2O  (system)
   Genes: WP_004608732.1 or WP_004609177.1

8. pyruvate kinase, EC 2.7.1.40
   ADP + phosphoenolpyruvate + H+ => ATP + pyruvate  (system)
   Genes: WP_004609165.1 or WP_004609899.1